One subsystem of AGORA 1.03 Prevotella disiens FB035-09AN, a genome-scale metabolic model of Prevotella disiens FB035-09AN: 20 reactions and 17 genes.

reaction | equation | compartment | EC | gene rule | PMID
L-aspartate oxidase | L-aspartate(1-) + H2O + O2 => Hydrogen peroxide + Ammonium + Oxaloacetate | cytosol | 1.4.3.16, 1.4.3.2 | g.3459.peg.71 | -
L-aspartate oxidase | L-aspartate(1-) + Fumarate => H+ + Iminoaspartate + Succinate | cytosol | 1.5.99 | - | -
quinolinate synthase | Dihydroxyacetone phosphate + Iminoaspartate => 2 H2O + phosphate + quinolinate(2-) | cytosol | 2.5.1.72 | 866771.4.peg.1725 | -
Nicotinate-Nucleotide Diphosphorylase (Carboxylating) | 2 H+ + 5-Phospho-alpha-D-ribose 1-diphosphate + quinolinate(2-) => CO2 + Nicotinate D-ribonucleotide + Diphosphate | cytosol | 2.4.2.19 | 866771.4.peg.1724 | -
Nicotinate-Nucleotide Adenylyltransferase | ATP + H+ + Nicotinate D-ribonucleotide => Deamino-NAD+ + Diphosphate | cytosol | 2.7.7.1, 2.7.7.18 | 866771.4.peg.1339 | -
NAD synthase (nh3) | ATP + Deamino-NAD+ + Ammonium => AMP + H+ + NAD+ + Diphosphate | cytosol | 6.3.1.5, 6.3.5.1 | 866771.4.peg.186 | -
NAD Synthase (Glutamine-Hydrolysing) | ATP + Deamino-NAD+ + L-glutamine + H2O => AMP + L-glutamate(1-) + H+ + NAD+ + Diphosphate | cytosol | 6.3.5.1 | g.3459.peg.746 | -
Nicotinate-nucleotide dimethylbenzimidazole phosphoribosyltransferase | 5,6-Dimethylbenzimidazole + Nicotinate D-ribonucleotide => N1-(5-Phospho-alpha-D-ribosyl)-5,6-dimethylbenzimidazole + H+ + Nicotinate | cytosol | 2.4.2.21 | unknown gene | -
NAPRTase | H+ + Nicotinate + 5-Phospho-alpha-D-ribose 1-diphosphate => Nicotinate D-ribonucleotide + Diphosphate | cytosol | 2.4.2.11 | g.3459.peg.2168 or g.3459.peg.426 | -
Nicotinate D-Ribonucleotide Phosphohydrolase | H2O + Nicotinate D-ribonucleotide => Nicotinate D-ribonucleoside + phosphate | cytosol | 3.1.3.-, 3.1.3.5 | g.3459.peg.2689 or g.3459.peg.867 or g.3459.peg.181 | -
nucleotide phosphatase | H+ + Nicotinate + alpha-D-Ribose 1-phosphate <=> Nicotinate D-ribonucleoside + phosphate | cytosol | 2.4.2.1 | g.3459.peg.1173 or g.3459.peg.551 | -
L-aspartate oxidase | L-aspartate(1-) + O2 => Hydrogen peroxide + H+ + Iminoaspartate | cytosol | 1.4.3.16 | g.3459.peg.71 | -
L-aspartate oxidase | L-aspartate(1-) + FMN => Reduced FMN + H+ + Iminoaspartate | cytosol | - | 866771.4.peg.1726 | -
NAD Kinase | ATP + NAD+ => ADP + H+ + NADP+ | cytosol | 2.7.1.23 | g.3459.peg.348 | -
NAD kinase (dTTP) | dTTP + NAD+ => dTDP + H+ + NADP+ | cytosol | 2.7.1.23 | g.3459.peg.348 | -
NAD Nucleosidase | H2O + NAD+ => ADPribose + H+ + Nicotinamide | cytosol | 3.2.2.5, 3.2.2.6, 3.5.1.- | - | -
nicotinamidase | H2O + Nicotinamide => Nicotinate + Ammonium | cytosol | 3.5.1.19 | - | -
Purine-Nucleoside Phosphorylase | phosphate + N-Ribosylnicotinamide <=> H+ + Nicotinamide + alpha-D-Ribose 1-phosphate | cytosol | 2.4.2, 2.4.2.1 | g.3459.peg.1173 or g.3459.peg.551 | -
nicotinamide-nucleotide adenylyltransferase | ATP + H+ + NMN => NAD+ + Diphosphate | cytosol | 2.7.7.1, 2.7.7.18 | g.3459.peg.667 | -
NMN phosphatase | ADP + H+ + NMN => ATP + N-Ribosylnicotinamide | cytosol | - | g.3459.peg.1458 | -

Genes: g.3459.peg.71, 866771.4.peg.1726, g.3459.peg.348, 866771.4.peg.186, g.3459.peg.746, g.3459.peg.2168, g.3459.peg.426, g.3459.peg.667, g.3459.peg.1458, 866771.4.peg.1339, 866771.4.peg.1724, g.3459.peg.1173, g.3459.peg.551, g.3459.peg.2689, g.3459.peg.867, g.3459.peg.181, 866771.4.peg.1725

Subsystem: NAD metabolism